Lipoic acid metabolism - Sorangium cellulosum So ce56
KEGG pathway scl00785
Organism: Sorangium cellulosum So ce56 (Prokaryotes > Bacteria > Myxococcota > Sorangium)
Derived from the reference map by orthology, which does not show that the pathway is active here.
Class: Metabolism > Metabolism of cofactors and vitamins

Pyruvate oxidation, pyruvate => acetyl-CoA (module M00307, complete in this genome)
1. Pyruvate + Thiamin diphosphate => 2-(alpha-Hydroxyethyl)thiamine diphosphate. Pyruvate + Thiamin diphosphate <=> 2-(alpha-Hydroxyethyl)thiamine diphosphate + CO2 (R00014, EC 1.2.4.1). Catalysed by pyruvate dehydrogenase E1 component subunit alpha: pdhA (sce1571), aceE (sce3800), sce8001; pyruvate dehydrogenase E1 component subunit beta: pdhB1 (sce1570), pdhB2 (sce3801).
2. 2-(alpha-Hydroxyethyl)thiamine diphosphate + Enzyme N6-(lipoyl)lysine <=> [Dihydrolipoyllysine-residue acetyltransferase] S-acetyldihydrolipoyllysine + Thiamin diphosphate (R03270, EC 1.2.4.1). Catalysed by pyruvate dehydrogenase E1 component subunit alpha: pdhA, aceE, sce8001; pyruvate dehydrogenase E1 component subunit beta: pdhB1, pdhB2.
3. [Dihydrolipoyllysine-residue acetyltransferase] S-acetyldihydrolipoyllysine => Acetyl-CoA + Enzyme N6-(dihydrolipoyl)lysine. Acetyl-CoA + Enzyme N6-(dihydrolipoyl)lysine <=> CoA + [Dihydrolipoyllysine-residue acetyltransferase] S-acetyldihydrolipoyllysine (R02569, EC 2.3.1.12). Catalysed by pyruvate dehydrogenase E2 component (dihydrolipoyllysine-residue acetyltransferase): pdhC (sce1569), aceF1 (sce3802).
  Alternative to steps 1-3: Pyruvate => Acetyl-CoA. Pyruvate + CoA + NAD+ <=> Acetyl-CoA + CO2 + NADH + H+ (R00209, EC 1.2.1.104). Catalysed by pyruvate dehydrogenase E1 component subunit alpha: pdhA, aceE, sce8001; pyruvate dehydrogenase E1 component subunit beta: pdhB1, pdhB2; dihydrolipoyl dehydrogenase: pdhD (sce8000); pyruvate dehydrogenase E2 component (dihydrolipoyllysine-residue acetyltransferase): pdhC, aceF1.
4. Enzyme N6-(dihydrolipoyl)lysine <=> Enzyme N6-(lipoyl)lysine. Enzyme N6-(dihydrolipoyl)lysine + NAD+ <=> Enzyme N6-(lipoyl)lysine + NADH + H+ (R07618, EC 1.8.1.4). Catalysed by dihydrolipoyl dehydrogenase: pdhD.

Lipoic acid biosynthesis, plants and bacteria, octanoyl-ACP => dihydrolipoyl-E2/H (module M00881, complete in this genome)
1. Octanoyl-[acp] => [Lipoyl-carrier protein E2]-N6-octanoyl-L-lysine. Octanoyl-[acp] + Lipoyl-carrier protein E2 <=> [Lipoyl-carrier protein E2]-N6-octanoyl-L-lysine + Acyl-carrier protein (R12427, EC 2.3.1.181). Catalysed by lipoyl(octanoyl) transferase: lipB (sce2545).
2. [Lipoyl-carrier protein E2]-N6-octanoyl-L-lysine => Enzyme N6-(dihydrolipoyl)lysine. [Lipoyl-carrier protein E2]-N6-octanoyl-L-lysine + [Fe-S] cluster scaffold protein carrying a [4Fe-4S]2+ cluster + 2 S-Adenosyl-L-methionine + 2 Reduced [2Fe-2S] ferredoxin + 8 H+ <=> Enzyme N6-(dihydrolipoyl)lysine + [Fe-S] cluster scaffold protein + 2 Hydrogen sulfide + 4 Fe2+ + 2 L-Methionine + 2 5'-Deoxyadenosine + 2 Oxidized [2Fe-2S] ferredoxin (R12423, EC 2.8.1.8). Catalysed by lipoyl synthase: lipA (sce1573).
3. From the substrate of step 1: Octanoyl-[acp] => [Glycine cleavage system H]-N6-octanoyl-L-lysine. Octanoyl-[acp] + Glycine cleavage system H <=> [Glycine cleavage system H]-N6-octanoyl-L-lysine + Acyl-carrier protein (R12428, EC 2.3.1.181). Catalysed by lipoyl(octanoyl) transferase: lipB.
4. [Glycine cleavage system H]-N6-octanoyl-L-lysine => Dihydrolipoylprotein. [Glycine cleavage system H]-N6-octanoyl-L-lysine + [Fe-S] cluster scaffold protein carrying a [4Fe-4S]2+ cluster + 2 S-Adenosyl-L-methionine + 2 Reduced [2Fe-2S] ferredoxin + 8 H+ <=> Dihydrolipoylprotein + [Fe-S] cluster scaffold protein + 2 Hydrogen sulfide + 4 Fe2+ + 2 L-Methionine + 2 5'-Deoxyadenosine + 2 Oxidized [2Fe-2S] ferredoxin (R12424, EC 2.8.1.8). Catalysed by lipoyl synthase: lipA.

Glycine cleavage system (module M00621, complete in this genome)
1. Glycine + Lipoylprotein <=> [Protein]-S8-aminomethyldihydrolipoyllysine + CO2 (R03425, EC 1.4.4.2). Catalysed by glycine cleavage system P protein (glycine dehydrogenase) subunit 1: gcvP1 (sce2012); glycine cleavage system P protein (glycine dehydrogenase) subunit 2: gcvP2 (sce9164).
2. [Protein]-S8-aminomethyldihydrolipoyllysine + Tetrahydrofolate <=> Dihydrolipoylprotein + 5,10-Methylenetetrahydrofolate + Ammonia (R04125, EC 2.1.2.10). Catalysed by glycine cleavage system T protein (aminomethyltransferase): gcvT1 (sce2014).
3. Dihydrolipoylprotein <=> Lipoylprotein. Dihydrolipoylprotein + NAD+ <=> Lipoylprotein + NADH + H+ (R03815, EC 1.8.1.4). Catalysed by dihydrolipoyl dehydrogenase: pdhD.
4. From the substrate of step 2: Glycine + Tetrahydrofolate => Ammonia + 5,10-Methylenetetrahydrofolate. Glycine + Tetrahydrofolate + NAD+ <=> 5,10-Methylenetetrahydrofolate + Ammonia + CO2 + NADH + H+ (R01221, EC 1.4.1.27). Catalysed by glycine cleavage system P protein (glycine dehydrogenase) subunit 1: gcvP1; glycine cleavage system P protein (glycine dehydrogenase) subunit 2: gcvP2; dihydrolipoyl dehydrogenase: pdhD; glycine cleavage system T protein (aminomethyltransferase): gcvT1; glycine cleavage system H protein: sce2013.

Further reactions
  2-Oxoglutarate + Thiamin diphosphate => 3-Carboxy-1-hydroxypropyl-ThPP. 2-Oxoglutarate + Thiamin diphosphate <=> 3-Carboxy-1-hydroxypropyl-ThPP + CO2 (R00621, EC 1.2.4.2). Catalysed by 2-oxoglutarate dehydrogenase E1 component: sucA (sce5670).
  3-Carboxy-1-hydroxypropyl-ThPP + Enzyme N6-(lipoyl)lysine <=> [Dihydrolipoyllysine-residue succinyltransferase] S-succinyldihydrolipoyllysine + Thiamin diphosphate (R03316, EC 1.2.4.2). Catalysed by 2-oxoglutarate dehydrogenase E1 component: sucA.
  [Dihydrolipoyllysine-residue succinyltransferase] S-glutaryldihydrolipoyllysine => Enzyme N6-(dihydrolipoyl)lysine + Glutaryl-CoA. Glutaryl-CoA + Enzyme N6-(dihydrolipoyl)lysine <=> CoA + [Dihydrolipoyllysine-residue succinyltransferase] S-glutaryldihydrolipoyllysine (R02571, EC 2.3.1.61). Catalysed by 2-oxoglutarate dehydrogenase E2 component (dihydrolipoamide succinyltransferase): aceF2 (sce6586).
  [Dihydrolipoyllysine-residue succinyltransferase] S-succinyldihydrolipoyllysine => Succinyl-CoA + Enzyme N6-(dihydrolipoyl)lysine. Succinyl-CoA + Enzyme N6-(dihydrolipoyl)lysine <=> CoA + [Dihydrolipoyllysine-residue succinyltransferase] S-succinyldihydrolipoyllysine (R02570, EC 2.3.1.61). Catalysed by 2-oxoglutarate dehydrogenase E2 component (dihydrolipoamide succinyltransferase): aceF2.

Compounds on the reference map, across all species
CO2; Ammonia; Pyruvate; Acetyl-CoA; 2-Oxoglutarate; Glycine; Thiamin diphosphate; Succinyl-CoA; Tetrahydrofolate; 3-Methyl-2-oxobutanoic acid; 5,10-Methylenetetrahydrofolate; 4-Methyl-2-oxopentanoate; 2-Oxoadipate; Glutaryl-CoA; 2-Methylpropanoyl-CoA; (S)-3-Methyl-2-oxopentanoic acid; [Protein]-S8-aminomethyldihydrolipoyllysine; Octanoyl-CoA; Lipoylprotein; Dihydrolipoate; 3-Methylbutanoyl-CoA; Dihydrolipoylprotein; 2-(alpha-Hydroxyethyl)thiamine diphosphate; 3-Carboxy-1-hydroxypropyl-ThPP; Octanoyl-[acp]; [Dihydrolipoyllysine-residue succinyltransferase] S-glutaryldihydrolipoyllysine; Octanoic acid; Enzyme N6-(lipoyl)lysine; Enzyme N6-(dihydrolipoyl)lysine; 3-Methyl-1-hydroxybutyl-ThPP; [Dihydrolipoyllysine-residue (2-methylpropanoyl)transferase] S-(3-methylbutanoyl)dihydrolipoyllysine; 2-Methyl-1-hydroxypropyl-ThPP; [Dihydrolipoyllysine-residue (2-methylpropanoyl)transferase] S-(2-methylpropanoyl)dihydrolipoyllysine; 2-Methyl-1-hydroxybutyl-ThPP; [Dihydrolipoyllysine-residue (2-methylpropanoyl)transferase] S-(2-methylbutanoyl)dihydrolipoyllysine; (S)-2-Methylbutanoyl-CoA; Lipoyl-AMP; (R)-Lipoate; [Dihydrolipoyllysine-residue succinyltransferase] S-succinyldihydrolipoyllysine; [Dihydrolipoyllysine-residue acetyltransferase] S-acetyldihydrolipoyllysine; [Glycine cleavage system H]-N6-octanoyl-L-lysine; [Lipoyl-carrier protein E2]-N6-octanoyl-L-lysine; Dihydrolipoyl-AMP; 4-Carboxy-1-hydroxybutyryl-ThPP

Modules complete in this genome
  Glycine cleavage system (M00621)
  Pyruvate oxidation, pyruvate => acetyl-CoA (M00307)
  Lipoic acid biosynthesis, plants and bacteria, octanoyl-ACP => dihydrolipoyl-E2/H (M00881)

Related pathways
  Citrate cycle (TCA cycle); Fatty acid biosynthesis; Glycine, serine and threonine metabolism; Valine, leucine and isoleucine degradation; Lysine degradation; Pyruvate metabolism
